SRR9274966.asm1 (Gibbons-Lab/2021_microbiome_course_data): ATP-driven transport
Organism: an organism or community that the file does not name
12 reactions and 14 genes.
The model file names no subsystems; reactions are grouped by the subsystem or pathway that their identifiers have in BiGG, VMH, KEGG or MetaCyc, so a group may be only a fragment of its pathway.

reaction | equation | compartment | EC | gene rule | PMID
ARGabc: L-arginine transport via ABC system | L-Arginine [extracellular space] + ATP [cytosol] + H2O [cytosol] -> ADP [cytosol] + L-Arginine [cytosol] + H+ [cytosol] + Phosphate [cytosol] | several | 3.6.3.21 | k141_45_55 or k141_64_20 or k141_65_16 or k141_70_53 or (k141_45_54 and k141_65_16) or (k141_45_54 and k141_65_15 and k141_65_16) | -
ASNabc: L-asparagine transport via ABC system | L-Asparagine [extracellular space] + ATP [cytosol] + H2O [cytosol] -> ADP [cytosol] + L-Asparagine [cytosol] + H+ [cytosol] + Phosphate [cytosol] | several | - | k141_45_55 or k141_64_20 or k141_65_16 or k141_70_53 | -
GLYabc: Glycine transport via ABC system | ATP [cytosol] + Glycine [extracellular space] + H2O [cytosol] -> ADP [cytosol] + Glycine [cytosol] + H+ [cytosol] + Phosphate [cytosol] | several | - | k141_45_55 or k141_64_20 or k141_65_16 or k141_70_53 | -
LYSabc: L-lysine transport via ABC system | ATP [cytosol] + H2O [cytosol] + L-Lysine [extracellular space] -> ADP [cytosol] + H+ [cytosol] + L-Lysine [cytosol] + Phosphate [cytosol] | several | 3.6.3.21 | k141_45_55 or k141_64_20 or k141_65_16 or k141_70_50 or k141_70_53 | -
NAabc | ATP [cytosol] + H2O [cytosol] + Sodium [extracellular space] -> ADP [cytosol] + H+ [cytosol] + Sodium [cytosol] + Phosphate [cytosol] | several | - | k141_40_47 or k141_62_32 | -
NO3abc | ATP [cytosol] + H2O [cytosol] + Nitrate [extracellular space] -> ADP [cytosol] + H+ [cytosol] + Nitrate [cytosol] + Phosphate [cytosol] | several | - | k141_37_32 or k141_70_26 | -
PHEabc | ATP [cytosol] + H2O [cytosol] + L-Phenylalanine [extracellular space] -> ADP [cytosol] + H+ [cytosol] + L-Phenylalanine [cytosol] + Phosphate [cytosol] | several | - | k141_45_55 or k141_64_20 or k141_65_16 or k141_70_53 | -
RAFFabc: Raffinose transport via ABC system (import) | ATP [cytosol] + H2O [cytosol] + Raffinose [extracellular space] -> ADP [cytosol] + H+ [cytosol] + Phosphate [cytosol] + Raffinose [cytosol] | several | - | k141_34_9 | -
SERabc: L-serine transport via ABC system | ATP [cytosol] + H2O [cytosol] + L-Serine [extracellular space] -> ADP [cytosol] + H+ [cytosol] + Phosphate [cytosol] + L-Serine [cytosol] | several | - | k141_45_55 or k141_64_20 or k141_65_16 or k141_70_53 | -
THRabc: L-threonine transport via ABC system | ATP [cytosol] + H2O [cytosol] + L-Threonine [extracellular space] -> ADP [cytosol] + H+ [cytosol] + Phosphate [cytosol] + L-Threonine [cytosol] | several | - | k141_45_55 or k141_64_20 or k141_65_16 or k141_70_53 or (k141_21_64 and k141_21_65) | -
TRPabc | ATP [cytosol] + H2O [cytosol] + L-Tryptophan [extracellular space] -> ADP [cytosol] + H+ [cytosol] + Phosphate [cytosol] + L-Tryptophan [cytosol] | several | - | k141_45_55 or k141_64_20 or k141_65_16 or k141_70_53 | -
TYRabc | ATP [cytosol] + H2O [cytosol] + L-Tyrosine [extracellular space] -> ADP [cytosol] + H+ [cytosol] + Phosphate [cytosol] + L-Tyrosine [cytosol] | several | - | k141_45_55 or k141_64_20 or k141_65_16 or k141_70_53 | -

Genes: k141_45_55, k141_64_20, k141_65_16, k141_70_53, k141_45_54, k141_65_15, k141_70_50, k141_40_47, k141_62_32, k141_37_32, k141_70_26, k141_34_9, k141_21_64, k141_21_65